One subsystem of modelseedpy_model_04 (C-CoMP-STC/GEM-mit1002), a genome-scale metabolic model of an organism or community that the file does not name: 3 reactions and 3 genes.
The model file names no subsystems; reactions are grouped by the subsystem or pathway that their identifiers have in BiGG, VMH, KEGG or MetaCyc, so a group may be only a fragment of its pathway.

- ATP + D-Ribulose5-phosphate -> ADP + H+ + D-Ribulose 1,5-bisphosphate in the cytosol. ATP:D-ribulose-5-phosphate 1-phosphotransferase (EC 2.7.1.19), encoded by 3845.
- Sedoheptulose 1,7-bisphosphate <-> Glycerone-phosphate + D-Erythrose4-phosphate in the cytosol. Sedoheptulose 1,7-bisphosphate D-glyceraldehyde-3-phosphate-lyase (EC 4.1.2.-, 4.1.2.13), encoded by 842.
- D-fructose-6-phosphate + Glyceraldehyde3-phosphate <-> D-Xylulose5-phosphate + D-Erythrose4-phosphate in the cytosol. D-Fructose 6-phosphate:D-glyceraldehyde-3-phosphate glycolaldehyde transferase (EC 2.2.1.1), encoded by 839.

Subsystem: Carbon fixation in photosynthetic organisms